One carbon pool by folate in Ligilactobacillus salivarius
Subsystem of Lactobacillus salivarius strain KLA002 (Tjmoutinho/Lactobacillus), a genome-scale metabolic model of Ligilactobacillus salivarius. It holds 10 reactions and 6 genes.
The model file names no subsystems; reactions are grouped by the subsystem or pathway that their identifiers have in BiGG, VMH, KEGG or MetaCyc, so a group may be only a fragment of its pathway.

reaction | equation | compartment | EC | gene rule | PMID
5,10-methylenetetrahydrofolate:NADP+ oxidoreductase | NADP + 5-10-Methylenetetrahydrofolate <-> NADPH + 5-10-Methenyltetrahydrofolate | cytosol | 1.5.1.5 | 1624__SBML_DOTTSBML_DOT__peg_._1408 and 1624__SBML_DOTTSBML_DOT__peg_._1408 | -
5,10-Methenyltetrahydrofolate 5-hydrolase(decyclizing) | H2O + 5-10-Methenyltetrahydrofolate <-> H+ + 10-Formyltetrahydrofolate | cytosol | 3.5.4.9 | 1624__SBML_DOTTSBML_DOT__peg_._139 or (1624__SBML_DOTTSBML_DOT__peg_._1408 and 1624__SBML_DOTTSBML_DOT__peg_._1408) | -
Formate:tetrahydrofolate ligase (ADP-forming) | ATP + Formate + Tetrahydrofolate <-> ADP + Phosphate + 10-Formyltetrahydrofolate | cytosol | 6.3.4.3 | 1624__SBML_DOTTSBML_DOT__peg_._139 | -
rxn03005 | 2 H+ + Tetrahydrofolate + N-Formyl-GAR <-> H2O + 5-10-Methenyltetrahydrofolate + GAR | cytosol | 2.1.2.2 | 1624__SBML_DOTTSBML_DOT__peg_._2106 | -
S-Aminomethyldihydrolipoylprotein:(6S)-tetrahydrofolate aminomethyltransferase (ammonia-forming) | H2O + 5-10-Methenyltetrahydrofolate <-> H+ + 5-Formyltetrahydrofolate | cytosol | 2.1.2.10 | 1624__SBML_DOTTSBML_DOT__peg_._2106 | -
5-Formyltetrahydrofolate:L-glutamate N-formiminotransferase | L-Glutamate + 5-Formyltetrahydrofolate <-> H+ + Tetrahydrofolate + N-Formyl-L-glutamate | cytosol | 2.1.2.5 | 1624__SBML_DOTTSBML_DOT__peg_._2162 | -
5,6,7,8-Tetrahydrofolate:NADP+ oxidoreductase | NADP + Tetrahydrofolate <-> NADPH + H+ + Dihydrofolate | cytosol | 1.5.1.3 | 1624__SBML_DOTTSBML_DOT__peg_._242 | -
Dihydrofolate:NADP+ oxidoreductase | NADP + Dihydrofolate <-> NADPH + H+ + Folate | cytosol | 1.5.1.3 | 1624__SBML_DOTTSBML_DOT__peg_._242 | -
5-Formyltetrahydrofolate cyclo-ligase (ADP-forming) | ATP + 5-Formyltetrahydrofolate -> ADP + Phosphate + 5-10-Methenyltetrahydrofolate | cytosol | 6.3.3.2 | 1624__SBML_DOTTSBML_DOT__peg_._1393 | -
5-methyltetrahydrofolate:NADP+ oxidoreductase | NADPH + H+ + 5-10-Methylenetetrahydrofolate -> NADP + 5-Methyltetrahydrofolate | cytosol | 1.5.1.20 | - | -

Genes: 1624__SBML_DOTTSBML_DOT__peg_._1408, 1624__SBML_DOTTSBML_DOT__peg_._2162, 1624__SBML_DOTTSBML_DOT__peg_._139, 1624__SBML_DOTTSBML_DOT__peg_._1393, 1624__SBML_DOTTSBML_DOT__peg_._2106, 1624__SBML_DOTTSBML_DOT__peg_._242